One subsystem of ModelinRefCondition_btocophe_c (bgoli/cbmpy-dev), a genome-scale metabolic model of an organism or community that the file does not name: 34 reactions.
The model file names no subsystems; reactions are grouped by the subsystem or pathway that their identifiers have in BiGG, VMH, KEGG or MetaCyc, so a group may be only a fragment of its pathway.

- 2 H+ + NADPH + L-1-Pyrroline-3-hydroxy-5-carboxylate ⇌ NADP+ + trans-4-Hydroxy-L-proline in the cytosol. L-hydroxyproline reductase (NADP) (EC 1.5.1.12, 1.5.1.2), no gene assigned.
- 2 H+ + NADH + L-1-Pyrroline-3-hydroxy-5-carboxylate ⇌ NAD+ + trans-4-Hydroxy-L-proline in the cytosol. L-hydroxyproline reductase (NAD) (EC 1.5.1.12, 1.5.1.2), no gene assigned.
- O2 + L-Proline + 2-Oxoglutarate ⇌ Succinate + CO2 + trans-4-Hydroxy-L-proline in the cytosol. L-Proline,2-oxoglutarate:oxygen oxidoreductase (4-hydroxylating) (ER) (EC 1.14.11, 1.14.11.2), no gene assigned.
- ATP + CO2 + Ammonium → ADP + 2 H+ + Carbamoyl phosphate in the cytosol. Carbamate kinase, no gene assigned.
- Carbamoyl phosphate + Ornithine ⇌ H+ + Phosphate + L-Citrulline in the cytosol. ornithine carbamoyltransferase (EC 2.1.3.3), no gene assigned.
- ATP + L-Aspartate + L-Citrulline → H+ + Diphosphate + AMP + N(omega)-(L-Arginino)succinate in the cytosol. argininosuccinate synthase (EC 6.3.4.5), no gene assigned.
- N(omega)-(L-Arginino)succinate ⇌ Fumarate + L-Arginine in the cytosol. argininosuccinate lyase (EC 4.3.2.1), no gene assigned.
- H+ + L-Arginine → CO2 + Agmatine in the cytosol. arginine decarboxylase (EC 4.1.1.19), no gene assigned.
- H2O + Agmatine → Putrescine + Urea in the cytosol. agmatinase (EC 3.5.3.11), no gene assigned.
- Putrescine + S-Adenosylmethioninamine → H+ + 5-Methylthioadenosine + Spermidine in the cytosol. spermidine synthase (EC 2.5.1.16), no gene assigned.
- Phosphate + 5-Methylthioadenosine → Adenine + 5-Methylthio-5-deoxy-D-ribose 1-phosphate in the cytosol. 5'-methylthioadenosine phosphorylase (EC 2.4.2.28), no gene assigned.
- 5-Methylthio-5-deoxy-D-ribose 1-phosphate → 5-Methylthio-5-deoxy-D-ribulose 1-phosphate in the cytosol. 5-methylthioribose-1-phosphate isomerase (EC 5.3.1.23), no gene assigned.
- H2O + 4-Guanidinobutanamide → Ammonium + 4-Guanidinobutanoate in the cytosol. amidase (EC 3.5.1.4), no gene assigned.
- 4-Guanidinobutanal + NAD+ + H2O ⇌ 4-Guanidinobutanoate + NADH + H+ in the cytosol. 4 Guanidinobutanoate (EC 1.2.1.54), no gene assigned.
- 4-Guanidinobutanoate + H2O → 4-Aminobutanoate + Urea in the cytosol. 4-Guanidinobutanoate amidinohydrolase (EC 3.5.3.7), no gene assigned.
- 4-Aminobutanoate + 2-Oxoglutarate → L-Glutamate + Succinic semialdehyde in the cytosol. 4-aminobutyrate transaminase (EC 2.6.1.19), no gene assigned.
- Acetyl-CoA + L-Glutamate → H+ + N-Acetyl-L-glutamate + CoA in the cytosol. N-acetylglutamate synthase (EC 2.3.1.1), no gene assigned.
- ATP + N-Acetyl-L-glutamate → ADP + N-Acetyl-L-glutamyl 5-phosphate in the cytosol. acetylglutamate kinase (EC 2.7.2.8), no gene assigned.
- NADP+ + Phosphate + N-Acetyl-L-glutamate 5-semialdehyde ⇌ H+ + NADPH + N-Acetyl-L-glutamyl 5-phosphate in the cytosol. N-acetyl-g-glutamyl-phosphate reductase (EC 1.2.1.38), no gene assigned.
- N2-Acetyl-L-ornithine + 2-Oxoglutarate ⇌ L-Glutamate + N-Acetyl-L-glutamate 5-semialdehyde in the cytosol. acetylornithine transaminase (EC 2.6.1.11), no gene assigned.
- ATP + L-Glutamate → ADP + L-Glutamate 5-phosphate in the cytosol. glutamate 5-kinase (EC 2.7.2.11), no gene assigned.
- H+ + NADPH + L-Glutamate 5-phosphate → NADP+ + Phosphate + L-Glutamate 5-semialdehyde in the cytosol. glutamate-5-semialdehyde dehydrogenase (EC 1.2.1.41), no gene assigned.
- L-Glutamate 5-semialdehyde → H+ + H2O + 1-Pyrroline-5-carboxylate in the cytosol. L-glutamate 5-semialdehyde dehydratase (spontaneous), no gene assigned.
- 2 H+ + NADPH + 1-Pyrroline-5-carboxylate → NADP+ + L-Proline in the cytosol. pyrroline-5-carboxylate reductase(nadph) (EC 1.5.1.2), no gene assigned.
- FAD [cytosol] + L-Proline [cytosol] → H+ [cytosol] + FADH2 [extracellular space] + 1-Pyrroline-5-carboxylate [cytosol]. Proline dehydrogenase (EC 1.5.-.-, 1.5.99.8), no gene assigned.
- NAD+ + 2 H2O + 1-Pyrroline-5-carboxylate → H+ + NADH + L-Glutamate in the cytosol. 1-pyrroline-5-carboxylate dehydrogenase (EC 1.2.1.88, 1.5.1.12), no gene assigned.
- 2 H+ + NADH + 1-Pyrroline-5-carboxylate → NAD+ + L-Proline in the cytosol. pyrroline-5-carboxylate reductase(nadh) (EC 1.5.1.2, 1.5.99.8), no gene assigned.
- NAD+ + H2O + N4-Acetylaminobutanal → 2 H+ + NADH + 4-Acetamidobutanoate in the cytosol. N4-Acetylaminobutanal_NAD+ oxidoreductase (EC 1.2.1.3), no gene assigned.
- 2-Oxoglutarate + Ornithine → L-Glutamate + L-Glutamate 5-semialdehyde in the cytosol. ornithine transaminase (EC 2.6.1.13), no gene assigned.
- NAD+ + H2O + 4-Aminobutanal → 2 H+ + NADH + 4-Aminobutanoate in the cytosol. Aminobutyraldehyde dehydrogenase (EC 1.2.1.-, 1.2.1.19, 1.2.1.3), no gene assigned.
- H+ + S-Adenosyl-L-methionine → CO2 + S-Adenosylmethioninamine in the cytosol. adenosylmethionine decarboxylase (EC 4.1.1.50), no gene assigned.
- 2 ATP + H2O + Bicarbonate + L-Glutamine → 2 ADP + 2 H+ + Phosphate + L-Glutamate + Carbamoyl phosphate in the cytosol. carbamoyl-phosphate synthase (glutamine-hydrolysing) (EC 6.3.5.5), no gene assigned.
- NAD+ + 2 H2O + L-1-Pyrroline-3-hydroxy-5-carboxylate → H+ + NADH + L-erythro-4-Hydroxyglutamate in the cytosol. L-1-pyrroline-3-hydroxy-5-carboxylate dehydrogenase (EC 1.2.1.88, 1.5.1, 1.5.1.12), no gene assigned.
- 2-Oxoglutarate + L-erythro-4-Hydroxyglutamate → L-Glutamate + 4-Hydroxy-2-oxoglutarate in the cytosol. L-erythro-4-Hydroxyglutamate_2-oxoglutarate aminotransferase (EC 2.6.1.23), no gene assigned.

Subsystem: Arginine and proline metabolism